De Novo Triacylglycerol Biosynthesis TG(16:1(9Z)/15:0/18:3(9Z,12Z,15Z)) (SMP0021208, PW022083)

Organism: Homo sapiens
Category: Metabolite Pathway / Metabolic

Description:
A triglyceride (TG, triacylglycerol, TAG, or triacylglyceride) is an ester derived from glycerol and three fatty acids. Triglycerides are the main constituents of body fat in humans and other animals, as well as vegetable fat. They are also present in the blood to enable the bidirectional transference of adipose fat and blood glucose from the liver, and are a major component of human skin oils. (Wikipedia) De novo biosynthesis of triglycerides is also known as the phosphatidic acid pathway, and it is mainly associated with the liver and adipose tissue. All membrane-localized enzymes are coloured dark green in the image. First, dihydroxyacetone phosphate (or glycerone phosphate) from glycolysis is used by the cytosolic enzyme glycerol-3-phosphate dehydrogenase [NAD(+)] to synthesize sn-glycerol 3-phosphate. Second, the mitochondrial outer membrane enzyme glycerol-3-phosphate acyltransferase esterifies an acyl-group to the sn-1 position of sn-glycerol 3-phosphate to form 1-acyl-sn-glycerol 3-phosphate (lysophosphatidic acid or LPA). The next three steps are localized to the endoplasmic reticulum membrane. The enzyme 1-acyl-sn-glycerol-3-phosphate acyltransferase converts LPA into phosphatidic acid (1,2-diacyl-sn-glycerol 3-phosphate) by esterifying an acyl-group to the sn-2 position of the glycerol backbone. Next, magnesium-dependent phosphatidate phosphatase catalyzes the conversion of phosphatidic acid into diacylglycerol. Last, the enzyme diacylglycerol O-acyltransferase synthesizes triacylglycerol from diacylglycerol and a fatty acyl-CoA.

Proteins:
Glycerol-3-phosphate acyltransferase 1, mitochondrial (GPAM, Q9HCL2); Glycerol-3-phosphate dehydrogenase [NAD(+)], cytoplasmic (GPD1, P21695); 1-acyl-sn-glycerol-3-phosphate acyltransferase alpha (AGPAT1, Q99943); Diacylglycerol O-acyltransferase 1 (DGAT1, O75907); Phosphatidate phosphatase LPIN1 (LPIN1, Q14693)

Metabolites:
Coenzyme A; DG(16:1(9Z)/15:0/0:0); Dihydroxyacetone phosphate; Glycerol 3-phosphate; Hydrogen Ion; LPA(16:1(9Z)/0:0); NAD; NADH; PA(16:1(9Z)/15:0); Palmitoleyl-CoA; Pentadecanoyl-CoA; Phosphate; TG(16:1(9Z)/15:0/18:3(9Z,12Z,15Z)); Water; alpha-Linolenoyl-CoA

Reactions and transport:
1. NADH + Dihydroxyacetone phosphate + Hydrogen Ion => NAD + Glycerol 3-phosphate; catalyst: Glycerol-3-phosphate dehydrogenase [NAD(+)], cytoplasmic (GPD1)
2. Palmitoleyl-CoA + Glycerol 3-phosphate => Coenzyme A + LPA(16:1(9Z)/0:0); catalyst: Glycerol-3-phosphate acyltransferase 1, mitochondrial (GPAM)
3. LPA(16:1(9Z)/0:0) + Pentadecanoyl-CoA => Coenzyme A + PA(16:1(9Z)/15:0); catalyst: 1-acyl-sn-glycerol-3-phosphate acyltransferase alpha (AGPAT1)
4. Water + PA(16:1(9Z)/15:0) => DG(16:1(9Z)/15:0/0:0) + Phosphate; catalyst: Phosphatidate phosphatase LPIN1 (LPIN1)
5. DG(16:1(9Z)/15:0/0:0) + alpha-Linolenoyl-CoA => Coenzyme A + TG(16:1(9Z)/15:0/18:3(9Z,12Z,15Z)); catalyst: Diacylglycerol O-acyltransferase 1 (DGAT1)

Linked pathways:
Glycolysis via Dihydroxyacetone phosphate

References:
PMID 18238778, PMID 21873652, PMID 16214399, PMID 8944226, PMID 24549054, PMID 7772607, PMID 14702039, PMID 17974005